# Biosynthesis of cofactors - Anoxybacillus sp. B7M1 (part 1 of 2)
KEGG pathway anl01240
Organism: Anoxybacillus sp. B7M1 (Prokaryotes > Bacteria > Bacilli > Anoxybacillus)
Genes are placed on KEGG's reference pathway by orthology. The organism may not use every step.
Class: Pathway map

## Cobalamin biosynthesis, cobyrinate a,c-diamide => cobalamin (module M00122, complete in this genome)
1) Cob(II)yrinate a,c diamide => Adenosyl cobyrinate a,c diamide. 2 ATP + 2 Cob(II)yrinate a,c diamide + [Reduced NADPH---hemoprotein reductase] <=> 2 Triphosphate + 2 Adenosyl cobyrinate a,c diamide + [Oxidized NADPH---hemoprotein reductase] (R12184, EC 2.5.1.17). Catalysed by cob(I)alamin adenosyltransferase: GFC29_1532; cob(I)alamin adenosyltransferase: cobO (GFC29_757).
2) Adenosyl cobyrinate a,c diamide => Adenosyl cobyrinate hexaamide. Adenosyl cobyrinate a,c diamide + 4 L-Glutamine + 4 ATP + 4 H2O <=> Adenosyl cobyrinate hexaamide + 4 L-Glutamate + 4 Orthophosphate + 4 ADP (R05225, EC 6.3.5.10). Catalysed by adenosylcobyric acid synthase: cobQ (GFC29_754).
3) Adenosyl cobyrinate hexaamide => Adenosyl cobinamide. ATP + Adenosyl cobyrinate hexaamide + (R)-1-Aminopropan-2-ol <=> ADP + Orthophosphate + Adenosyl cobinamide (R07302, EC 6.3.1.10). Catalysed by adenosylcobinamide-phosphate synthase: cobD (GFC29_1538).
4) Adenosyl cobinamide => Adenosyl cobinamide phosphate. Adenosyl cobinamide + ATP <=> Adenosyl cobinamide phosphate + ADP (R05221, EC 2.7.1.156). Catalysed by adenosylcobinamide kinase / adenosylcobinamide-phosphate guanylyltransferase: GFC29_1533, GFC29_1536. Alternatively: Adenosyl cobinamide + GTP <=> Adenosyl cobinamide phosphate + GDP (R06558, EC 2.7.1.156). Catalysed by adenosylcobinamide kinase / adenosylcobinamide-phosphate guanylyltransferase: GFC29_1533, GFC29_1536.
Alternative to steps 3-4: Adenosyl cobyrinate hexaamide => Adenosyl cobinamide phosphate. Adenosyl cobyrinate hexaamide + D-1-Aminopropan-2-ol O-phosphate + ATP <=> Adenosyl cobinamide phosphate + ADP + Orthophosphate (R06529, EC 6.3.1.10). Catalysed by adenosylcobinamide-phosphate synthase: cobD.
5) Adenosyl cobinamide phosphate => Adenosine-GDP-cobinamide. Adenosyl cobinamide phosphate + GTP <=> Adenosine-GDP-cobinamide + Diphosphate (R05222, EC 2.7.7.62). Catalysed by adenosylcobinamide kinase / adenosylcobinamide-phosphate guanylyltransferase: GFC29_1533, GFC29_1536.
6) New starting compound: Dimethylbenzimidazole => N1-(5-Phospho-alpha-D-ribosyl)-5,6-dimethylbenzimidazole. Nicotinate D-ribonucleotide + Dimethylbenzimidazole <=> Nicotinate + N1-(5-Phospho-alpha-D-ribosyl)-5,6-dimethylbenzimidazole + H+ (R04148, EC 2.4.2.21). Catalysed by nicotinate-nucleotide--dimethylbenzimidazole phosphoribosyltransferase: cobT (GFC29_755).
7) N1-(5-Phospho-alpha-D-ribosyl)-5,6-dimethylbenzimidazole => alpha-Ribazole. N1-(5-Phospho-alpha-D-ribosyl)-5,6-dimethylbenzimidazole + H2O <=> alpha-Ribazole + Orthophosphate (R04594, EC 3.1.3.73). Catalysed by alpha-ribazole phosphatase: GFC29_1534.
8) Adenosine-GDP-cobinamide + alpha-Ribazole => Cobamide coenzyme. Cobamide coenzyme + GMP <=> Adenosine-GDP-cobinamide + alpha-Ribazole (R05223, EC 2.7.8.26). Catalysed by adenosylcobinamide-GDP ribazoletransferase: GFC29_1535.

## Riboflavin biosynthesis, plants and bacteria, GTP => riboflavin/FMN/FAD (module M00125, complete in this genome)
1) GTP => 2,5-Diamino-6-(5-phospho-D-ribosylamino)pyrimidin-4(3H)-one. GTP + 4 H2O <=> Formate + 2,5-Diamino-6-(5-phospho-D-ribosylamino)pyrimidin-4(3H)-one + 2 Orthophosphate (R00425, EC 3.5.4.25). Catalysed by 3,4-dihydroxy 2-butanone 4-phosphate synthase / GTP cyclohydrolase II: ribA (GFC29_1563).
2) 2,5-Diamino-6-(5-phospho-D-ribosylamino)pyrimidin-4(3H)-one => 5-Amino-6-(5'-phosphoribosylamino)uracil. 2,5-Diamino-6-(5-phospho-D-ribosylamino)pyrimidin-4(3H)-one + H2O <=> 5-Amino-6-(5'-phosphoribosylamino)uracil + Ammonia (R03459, EC 3.5.4.26). Catalysed by diaminohydroxyphosphoribosylaminopyrimidine deaminase / 5-amino-6-(5-phosphoribosylamino)uracil reductase: ribD (GFC29_1565).
3) 5-Amino-6-(5'-phosphoribosylamino)uracil => 5-Amino-6-(5'-phospho-D-ribitylamino)uracil. 5-Amino-6-(5'-phospho-D-ribitylamino)uracil + NADP+ <=> 5-Amino-6-(5'-phosphoribosylamino)uracil + NADPH + H+ (R03458, EC 1.1.1.193). Catalysed by diaminohydroxyphosphoribosylaminopyrimidine deaminase / 5-amino-6-(5-phosphoribosylamino)uracil reductase: ribD.
4) 5-Amino-6-(5'-phospho-D-ribitylamino)uracil => 5-Amino-6-(1-D-ribitylamino)uracil. 5-Amino-6-(5'-phospho-D-ribitylamino)uracil + H2O <=> 5-Amino-6-(1-D-ribitylamino)uracil + Orthophosphate (R07280, EC 3.1.3.104). Catalysed by 5-amino-6-(5-phospho-D-ribitylamino)uracil phosphatase: GFC29_1223, GFC29_3603.
5) New starting compound: D-Ribulose 5-phosphate => L-3,4-Dihydroxybutan-2-one 4-phosphate. D-Ribulose 5-phosphate <=> L-3,4-Dihydroxybutan-2-one 4-phosphate + Formate (R07281, EC 4.1.99.12). Catalysed by 3,4-dihydroxy 2-butanone 4-phosphate synthase / GTP cyclohydrolase II: ribA.
6) 5-Amino-6-(1-D-ribitylamino)uracil + L-3,4-Dihydroxybutan-2-one 4-phosphate => 6,7-Dimethyl-8-(D-ribityl)lumazine. 5-Amino-6-(1-D-ribitylamino)uracil + L-3,4-Dihydroxybutan-2-one 4-phosphate <=> 6,7-Dimethyl-8-(D-ribityl)lumazine + 2 H2O + Orthophosphate (R04457, EC 2.5.1.78). Catalysed by 6,7-dimethyl-8-ribityllumazine synthase: ribH (GFC29_1562).
7) 6,7-Dimethyl-8-(D-ribityl)lumazine => Riboflavin. 2 6,7-Dimethyl-8-(D-ribityl)lumazine <=> Riboflavin + 5-Amino-6-(1-D-ribitylamino)uracil (R00066, EC 2.5.1.9). Catalysed by riboflavin synthase: ribE (GFC29_1564).
8) Riboflavin => FMN. ATP + Riboflavin <=> ADP + FMN (R00549, EC 2.7.1.26). Catalysed by riboflavin kinase / FMN adenylyltransferase: ribF (GFC29_439), GFC29_57.
9) FMN => FAD. ATP + FMN <=> Diphosphate + FAD (R00161, EC 2.7.7.2). Catalysed by riboflavin kinase / FMN adenylyltransferase: ribF, GFC29_57.

## Menaquinone biosynthesis, chorismate (+ polyprenyl-PP) => menaquinol (module M00116, complete in this genome)
1) Chorismate <=> Isochorismate (R01717, EC 5.4.4.2). Catalysed by menaquinone-specific isochorismate synthase: GFC29_2144.
2) Isochorismate => 2-Succinyl-5-enolpyruvyl-6-hydroxy-3-cyclohexene-1-carboxylate. Isochorismate + 2-Oxoglutarate <=> 2-Succinyl-5-enolpyruvyl-6-hydroxy-3-cyclohexene-1-carboxylate + CO2 (R08165, EC 2.2.1.9). Catalysed by 2-succinyl-5-enolpyruvyl-6-hydroxy-3-cyclohexene-1-carboxylate synthase: menD (GFC29_2143).
3) 2-Succinyl-5-enolpyruvyl-6-hydroxy-3-cyclohexene-1-carboxylate => (1R,6R)-6-Hydroxy-2-succinylcyclohexa-2,4-diene-1-carboxylate. 2-Succinyl-5-enolpyruvyl-6-hydroxy-3-cyclohexene-1-carboxylate <=> (1R,6R)-6-Hydroxy-2-succinylcyclohexa-2,4-diene-1-carboxylate + Pyruvate (R08166, EC 4.2.99.20). Catalysed by 2-succinyl-6-hydroxy-2,4-cyclohexadiene-1-carboxylate synthase: menH (GFC29_2142).
4) (1R,6R)-6-Hydroxy-2-succinylcyclohexa-2,4-diene-1-carboxylate => 2-Succinylbenzoate. 2-Succinylbenzoate + H2O <=> (1R,6R)-6-Hydroxy-2-succinylcyclohexa-2,4-diene-1-carboxylate (R04031, EC 4.2.1.113). Catalysed by o-succinylbenzoate synthase: menC (GFC29_119).
5) 2-Succinylbenzoate => 2-Succinylbenzoyl-CoA. ATP + 2-Succinylbenzoate + CoA <=> AMP + Diphosphate + 2-Succinylbenzoyl-CoA (R04030, EC 6.2.1.26). Catalysed by o-succinylbenzoate---CoA ligase: menE (GFC29_2140).
6) 2-Succinylbenzoyl-CoA => 1,4-Dihydroxy-2-naphthoyl-CoA. 2-Succinylbenzoyl-CoA <=> 1,4-Dihydroxy-2-naphthoyl-CoA + H2O (R07263, EC 4.1.3.36). Catalysed by naphthoate synthase: menB (GFC29_2141).
7) 1,4-Dihydroxy-2-naphthoyl-CoA => 1,4-Dihydroxy-2-naphthoate. 1,4-Dihydroxy-2-naphthoyl-CoA + H2O <=> 1,4-Dihydroxy-2-naphthoate + CoA (R07262, EC 3.1.2.28). Catalysed by 1,4-dihydroxy-2-naphthoyl-CoA hydrolase: GFC29_1055.
8) 1,4-Dihydroxy-2-naphthoate + all-trans-Polyprenyl diphosphate => Demethylmenaquinol. all-trans-Polyprenyl diphosphate + 1,4-Dihydroxy-2-naphthoate <=> Demethylmenaquinol + Diphosphate + CO2 (R10757, EC 2.5.1.74). Catalysed by 1,4-dihydroxy-2-naphthoate polyprenyltransferase: menA (GFC29_2145).
9) Demethylmenaquinol => Menaquinol. Demethylmenaquinol + S-Adenosyl-L-methionine <=> Menaquinol + S-Adenosyl-L-homocysteine (R09736, EC 2.1.1.163). Catalysed by demethylmenaquinone methyltransferase / 2-methoxy-6-polyprenyl-1,4-benzoquinol methylase: menG (GFC29_1483).

## Heme biosynthesis, bacteria, glutamyl-tRNA => coproporphyrin III => heme (module M00926, complete in this genome)
1) L-Glutamyl-tRNA(Glu) => (S)-4-Amino-5-oxopentanoate. L-Glutamyl-tRNA(Glu) + NADPH + H+ <=> (S)-4-Amino-5-oxopentanoate + tRNA(Glu) + NADP+ (R04109, EC 1.2.1.70). Catalysed by glutamyl-tRNA reductase: hemA (GFC29_1935).
2) (S)-4-Amino-5-oxopentanoate => 5-Aminolevulinate. 5-Aminolevulinate <=> (S)-4-Amino-5-oxopentanoate (R02272, EC 5.4.3.8). Catalysed by glutamate-1-semialdehyde 2,1-aminomutase: hemL (GFC29_1930), hemL (GFC29_3391).
3) 5-Aminolevulinate => Porphobilinogen. 2 5-Aminolevulinate <=> Porphobilinogen + 2 H2O (R00036, EC 4.2.1.24). Catalysed by porphobilinogen synthase: GFC29_1931.
4) Porphobilinogen => Hydroxymethylbilane. 4 Porphobilinogen + H2O <=> Hydroxymethylbilane + 4 Ammonia (R00084, EC 2.5.1.61). Catalysed by hydroxymethylbilane synthase: hemC (GFC29_1933).
5) Hydroxymethylbilane => Uroporphyrinogen III. Hydroxymethylbilane <=> Uroporphyrinogen III + H2O (R03165, EC 4.2.1.75). Catalysed by uroporphyrinogen-III synthase: GFC29_1932, GFC29_728.
6) Uroporphyrinogen III => Coproporphyrinogen III. Uroporphyrinogen III <=> Coproporphyrinogen III + 4 CO2 (R03197, EC 4.1.1.37). Catalysed by uroporphyrinogen decarboxylase: hemE (GFC29_3537).
7) Coproporphyrinogen III => Coproporphyrin III. Coproporphyrinogen III + 3 Oxygen <=> Coproporphyrin III + 3 Hydrogen peroxide (R04178, EC 1.3.3.15). Catalysed by protoporphyrinogen/coproporphyrinogen III oxidase: hemG (GFC29_3539).
8) Coproporphyrin III => Fe-coproporphyrin III. Fe-coproporphyrin III + 2 H+ <=> Coproporphyrin III + Fe2+ (R11329, EC 4.99.1.9). Catalysed by protoporphyrin/coproporphyrin ferrochelatase: hemH (GFC29_3538).
9) Fe-coproporphyrin III => Heme. Fe-coproporphyrin III + 2 Hydrogen peroxide <=> Heme + 2 CO2 + 4 H2O (R11522, EC 1.3.98.5). Catalysed by hydrogen peroxide-dependent heme synthase: GFC29_2671.

## Siroheme biosynthesis, glutamyl-tRNA => siroheme (module M00846, complete in this genome)
1) L-Glutamyl-tRNA(Glu) => (S)-4-Amino-5-oxopentanoate. Reaction R04109 (hemA), as in step 1 of module M00926.
2) (S)-4-Amino-5-oxopentanoate => 5-Aminolevulinate. Reaction R02272 (hemL), as in step 2 of module M00926.
3) 5-Aminolevulinate => Porphobilinogen. Reaction R00036 (GFC29_1931), as in step 3 of module M00926.
4) Porphobilinogen => Hydroxymethylbilane. Reaction R00084 (hemC), as in step 4 of module M00926.
5) Hydroxymethylbilane => Uroporphyrinogen III. Reaction R03165 (GFC29_1932, GFC29_728), as in step 5 of module M00926.
6) Uroporphyrinogen III => Precorrin 2. 2 S-Adenosyl-L-methionine + Uroporphyrinogen III <=> 2 S-Adenosyl-L-homocysteine + Precorrin 2 (R03194, EC 2.1.1.107). Catalysed by uroporphyrin-III C-methyltransferase: cobA (GFC29_3303), cobA (GFC29_756).
7) Precorrin 2 => Sirohydrochlorin. Precorrin 2 + NAD+ <=> Sirohydrochlorin + NADH + H+ (R03947, EC 1.3.1.76). Catalysed by precorrin-2 dehydrogenase: GFC29_3297.
8) Sirohydrochlorin => Siroheme. Siroheme + 2 H+ <=> Fe2+ + Sirohydrochlorin (R02864, EC 4.99.1.4). Catalysed by sirohydrochlorin ferrochelatase: GFC29_3302.

## Tetrahydrofolate biosynthesis, GTP => THF (module M00126, complete in this genome)
1) GTP => Formamidopyrimidine nucleoside triphosphate. GTP + H2O <=> Formamidopyrimidine nucleoside triphosphate (R00428, EC 3.5.4.16). Catalysed by GTP cyclohydrolase IA: folE (GFC29_1486).
2) Formamidopyrimidine nucleoside triphosphate => 2,5-Diaminopyrimidine nucleoside triphosphate. Formamidopyrimidine nucleoside triphosphate + H2O <=> 2,5-Diaminopyrimidine nucleoside triphosphate + Formate (R05046, EC 3.5.4.16). Catalysed by GTP cyclohydrolase IA: folE.
3) 2,5-Diaminopyrimidine nucleoside triphosphate <=> 2,5-Diamino-6-(5'-triphosphoryl-3',4'-trihydroxy-2'-oxopentyl)-amino-4-oxopyrimidine (R05048, EC 3.5.4.16). Catalysed by GTP cyclohydrolase IA: folE.
4) 2,5-Diamino-6-(5'-triphosphoryl-3',4'-trihydroxy-2'-oxopentyl)-amino-4-oxopyrimidine => 7,8-Dihydroneopterin 3'-triphosphate. 7,8-Dihydroneopterin 3'-triphosphate + H2O <=> 2,5-Diamino-6-(5'-triphosphoryl-3',4'-trihydroxy-2'-oxopentyl)-amino-4-oxopyrimidine (R04639, EC 3.5.4.16). Catalysed by GTP cyclohydrolase IA: folE.
5) 7,8-Dihydroneopterin 3'-triphosphate => Dihydroneopterin phosphate. Reaction R04638. No gene is listed for this step.
6) Dihydroneopterin phosphate => 7,8-Dihydroneopterin. Reaction R04621. No gene is listed for this step.
Alternative to steps 5-6: 7,8-Dihydroneopterin 3'-triphosphate => 7,8-Dihydroneopterin. 7,8-Dihydroneopterin 3'-triphosphate + 3 H2O <=> 7,8-Dihydroneopterin + 3 Orthophosphate (R04620, EC 3.1.3.1). Catalysed by alkaline phosphatase: GFC29_1369.
7) 7,8-Dihydroneopterin => 6-(Hydroxymethyl)-7,8-dihydropterin. 7,8-Dihydroneopterin <=> Glycolaldehyde + 6-(Hydroxymethyl)-7,8-dihydropterin (R03504, EC 4.1.2.25). Catalysed by 7,8-dihydroneopterin aldolase/epimerase/oxygenase: folB (GFC29_2832).
8) 6-(Hydroxymethyl)-7,8-dihydropterin => 6-Hydroxymethyl-7,8-dihydropterin diphosphate. ATP + 6-(Hydroxymethyl)-7,8-dihydropterin <=> AMP + 6-Hydroxymethyl-7,8-dihydropterin diphosphate (R03503, EC 2.7.6.3). Catalysed by 2-amino-4-hydroxy-6-hydroxymethyldihydropteridine diphosphokinase: folK (GFC29_2833).
9) From the product of step 7: 6-(Hydroxymethyl)-7,8-dihydropterin => Dihydropteroate. 6-(Hydroxymethyl)-7,8-dihydropterin + 4-Aminobenzoate <=> Dihydropteroate + H2O (R03066, EC 2.5.1.15). Catalysed by dihydropteroate synthase: folP (GFC29_2831).
10) From the product of step 8: 6-Hydroxymethyl-7,8-dihydropterin diphosphate => Dihydropteroate. 6-Hydroxymethyl-7,8-dihydropterin diphosphate + 4-Aminobenzoate <=> Diphosphate + Dihydropteroate (R03067, EC 2.5.1.15). Catalysed by dihydropteroate synthase: folP.
11) Dihydropteroate => Dihydrofolate. ATP + Dihydropteroate + L-Glutamate <=> ADP + Orthophosphate + Dihydrofolate (R02237, EC 6.3.2.12, 6.3.2.17). Catalysed by dihydrofolate synthase / folylpolyglutamate synthase: folC (GFC29_1925).
12) Dihydrofolate <=> Tetrahydrofolate. Tetrahydrofolate + NAD+ <=> Dihydrofolate + NADH + H+ (R00936, EC 1.5.1.3). Catalysed by dihydrofolate reductase: dfrA (GFC29_775). Alternatively: Tetrahydrofolate + NADP+ <=> Dihydrofolate + NADPH + H+ (R00939, EC 1.5.1.3). Catalysed by dihydrofolate reductase: dfrA.

## Pyrimidine ribonucleotide biosynthesis, UMP => UDP/UTP,CDP/CTP (module M00052, complete in this genome)
1) UMP <=> UDP. ATP + UMP <=> ADP + UDP (R00158, EC 2.7.4.22). Catalysed by uridylate kinase: pyrH (GFC29_423).
2) UDP <=> UTP. ATP + UDP <=> ADP + UTP (R00156, EC 2.7.4.6). Catalysed by nucleoside-diphosphate kinase: GFC29_1481.
3) UTP => CTP. ATP + UTP + Ammonia <=> ADP + Orthophosphate + CTP (R00571, EC 6.3.4.2). Catalysed by CTP synthase: pyrG (GFC29_2644). Alternatively: ATP + UTP + L-Glutamine + H2O <=> ADP + Orthophosphate + CTP + L-Glutamate (R00573, EC 6.3.4.2). Catalysed by CTP synthase: pyrG.
4) CTP <=> CDP. ATP + CDP <=> ADP + CTP (R00570, EC 2.7.4.6). Catalysed by nucleoside-diphosphate kinase: GFC29_1481.

## NAD biosynthesis, aspartate => quinolinate => NAD (module M00115, complete in this genome)
1) L-Aspartate => Iminoaspartate. L-Aspartate + Oxygen <=> Iminoaspartate + Hydrogen peroxide (R00481, EC 1.4.3.16). Catalysed by L-aspartate oxidase: nadB (GFC29_1879).
2) Iminoaspartate => Quinolinate. Quinolinate + 2 H2O + Orthophosphate <=> Iminoaspartate + Glycerone phosphate (R04292, EC 2.5.1.72). Catalysed by quinolinate synthase: nadA (GFC29_1877).
3) Quinolinate => Nicotinate D-ribonucleotide. Nicotinate D-ribonucleotide + Diphosphate + CO2 <=> Quinolinate + 5-Phospho-alpha-D-ribose 1-diphosphate (R03348, EC 2.4.2.19). Catalysed by nicotinate-nucleotide pyrophosphorylase (carboxylating): nadC (GFC29_1878).
4) Nicotinate D-ribonucleotide => Deamino-NAD+. ATP + Nicotinate D-ribonucleotide <=> Diphosphate + Deamino-NAD+ (R03005, EC 2.7.7.18). Catalysed by nicotinate-nucleotide adenylyltransferase: nadD (GFC29_1790).
5) Deamino-NAD+ => NAD+. ATP + Deamino-NAD+ + Ammonia <=> AMP + Diphosphate + NAD+ (R00189, EC 6.3.1.5). Catalysed by NAD+ synthase: nadE (GFC29_1874).

## Pantothenate biosynthesis, valine/L-aspartate => pantothenate (module M00119, complete in this genome)
1) L-Valine <=> 3-Methyl-2-oxobutanoic acid. L-Valine + 2-Oxoglutarate <=> 3-Methyl-2-oxobutanoic acid + L-Glutamate (R01214, EC 2.6.1.42). Catalysed by branched-chain amino acid aminotransferase: ilvE (GFC29_1950).
2) 3-Methyl-2-oxobutanoic acid => 2-Dehydropantoate. 5,10-Methylenetetrahydrofolate + 3-Methyl-2-oxobutanoic acid + H2O <=> Tetrahydrofolate + 2-Dehydropantoate (R01226, EC 2.1.2.11). Catalysed by 3-methyl-2-oxobutanoate hydroxymethyltransferase: panB (GFC29_1450).
3) 2-Dehydropantoate => (R)-Pantoate. (R)-Pantoate + NADP+ <=> 2-Dehydropantoate + NADPH + H+ (R02472, EC 1.1.1.169). Catalysed by 2-dehydropantoate 2-reductase: GFC29_291, GFC29_3491.
4) New starting compound: L-Aspartate => beta-Alanine. L-Aspartate <=> beta-Alanine + CO2 (R00489, EC 4.1.1.11). Catalysed by aspartate 1-decarboxylase: panD (GFC29_1448).
5) (R)-Pantoate + beta-Alanine => Pantothenate. ATP + (R)-Pantoate + beta-Alanine <=> AMP + Diphosphate + Pantothenate (R02473, EC 6.3.2.1). Catalysed by pantoate--beta-alanine ligase: panC (GFC29_1449).

## Coenzyme A biosynthesis, pantothenate => CoA (module M00120, complete in this genome)
1) Pantothenate => D-4'-Phosphopantothenate. ATP + Pantothenate <=> ADP + D-4'-Phosphopantothenate (R03018, EC 2.7.1.33). Catalysed by type III pantothenate kinase: coaX (GFC29_2825).
2) D-4'-Phosphopantothenate => (R)-4'-Phosphopantothenoyl-L-cysteine. CTP + D-4'-Phosphopantothenate + L-Cysteine <=> CMP + Diphosphate + (R)-4'-Phosphopantothenoyl-L-cysteine (R04231, EC 6.3.2.5). Catalysed by phosphopantothenoylcysteine decarboxylase / phosphopantothenate---cysteine ligase: coaBC (GFC29_340).
3) (R)-4'-Phosphopantothenoyl-L-cysteine => Pantetheine 4'-phosphate. (R)-4'-Phosphopantothenoyl-L-cysteine <=> Pantetheine 4'-phosphate + CO2 (R03269, EC 4.1.1.36). Catalysed by phosphopantothenoylcysteine decarboxylase / phosphopantothenate---cysteine ligase: coaBC.
4) Pantetheine 4'-phosphate => Dephospho-CoA. ATP + Pantetheine 4'-phosphate <=> Diphosphate + Dephospho-CoA (R03035, EC 2.7.7.3). Catalysed by pantetheine-phosphate adenylyltransferase: coaD (GFC29_283).
5) Dephospho-CoA => CoA. ATP + Dephospho-CoA <=> ADP + CoA (R00130, EC 2.7.1.24). Catalysed by dephospho-CoA kinase: coaE (GFC29_2010).

## Molybdenum cofactor biosynthesis, GTP => molybdenum cofactor (module M00880, complete in this genome)
1) GTP => (8S)-3',8-Cyclo-7,8-dihydroguanosine 5'-triphosphate. GTP + S-Adenosyl-L-methionine + Reduced acceptor <=> (8S)-3',8-Cyclo-7,8-dihydroguanosine 5'-triphosphate + 5'-Deoxyadenosine + L-Methionine + Acceptor (R09394, EC 4.1.99.22). Catalysed by GTP 3',8-cyclase: moaA (GFC29_3606).
2) (8S)-3',8-Cyclo-7,8-dihydroguanosine 5'-triphosphate => Precursor Z. (8S)-3',8-Cyclo-7,8-dihydroguanosine 5'-triphosphate + H2O <=> Precursor Z + Diphosphate (R11372, EC 4.6.1.17). Catalysed by cyclic pyranopterin monophosphate synthase: moaC (GFC29_3070).
3) Precursor Z => Molybdopterin. Precursor Z + 2 Thiocarboxy-[sulfur-carrier protein] <=> Molybdopterin + 2 Sulfur-carrier protein (R09395, EC 2.8.1.12). Catalysed by molybdopterin synthase catalytic subunit: GFC29_3609.
4) Molybdopterin => Adenylated molybdopterin. ATP + Molybdopterin <=> Diphosphate + Adenylated molybdopterin (R09726, EC 2.7.7.75). Catalysed by molybdopterin adenylyltransferase: moaB (GFC29_2044).
5) Adenylated molybdopterin => Molybdoenzyme molybdenum cofactor. Adenylated molybdopterin + Molybdate <=> Molybdoenzyme molybdenum cofactor + AMP + H2O (R09735, EC 2.10.1.1). Catalysed by molybdopterin molybdotransferase: GFC29_3607.

## Adenine ribonucleotide biosynthesis, IMP => ADP,ATP (module M00049, complete in this genome)
1) IMP => N6-(1,2-Dicarboxyethyl)-AMP. GTP + IMP + L-Aspartate <=> GDP + Orthophosphate + N6-(1,2-Dicarboxyethyl)-AMP (R01135, EC 6.3.4.4). Catalysed by adenylosuccinate synthase: purA (GFC29_2719).
2) N6-(1,2-Dicarboxyethyl)-AMP => AMP. N6-(1,2-Dicarboxyethyl)-AMP <=> Fumarate + AMP (R01083, EC 4.3.2.2). Catalysed by adenylosuccinate lyase: purB (GFC29_3168).
3) AMP => ADP. ATP + AMP <=> 2 ADP (R00127, EC 2.7.4.3). Catalysed by adenylate kinase: adk (GFC29_2909).
4) ADP => ATP. ATP + NDP <=> ADP + Nucleoside triphosphate (R00331, EC 2.7.4.6). Catalysed by nucleoside-diphosphate kinase: GFC29_1481.

## C1-unit interconversion, prokaryotes (module M00140, complete in this genome)
1) Tetrahydrofolate => 5,10-Methylenetetrahydrofolate. 5,10-Methylenetetrahydrofolate + Glycine + H2O <=> Tetrahydrofolate + L-Serine (R00945, EC 2.1.2.1). Catalysed by glycine hydroxymethyltransferase: GFC29_2619.
2) 5,10-Methylenetetrahydrofolate <=> 5,10-Methenyltetrahydrofolate. 5,10-Methylenetetrahydrofolate + NADP+ <=> 5,10-Methenyltetrahydrofolate + NADPH (R01220, EC 1.5.1.5). Catalysed by methylenetetrahydrofolate dehydrogenase (NADP+) / methenyltetrahydrofolate cyclohydrolase: GFC29_1655.
3) 5,10-Methenyltetrahydrofolate <=> 10-Formyltetrahydrofolate. 5,10-Methenyltetrahydrofolate + H2O <=> 10-Formyltetrahydrofolate + H+ (R01655, EC 3.5.4.9). Catalysed by methylenetetrahydrofolate dehydrogenase (NADP+) / methenyltetrahydrofolate cyclohydrolase: GFC29_1655.
4) 10-Formyltetrahydrofolate => Tetrahydrofolate. Tetrahydrofolate + Formate + ATP <=> ADP + Orthophosphate + 10-Formyltetrahydrofolate (R00943, EC 6.3.4.3). Catalysed by formate--tetrahydrofolate ligase: GFC29_762.

## Lipoic acid biosynthesis, animals and bacteria, octanoyl-ACP => dihydrolipoyl-H => dihydrolipoyl-E2 (module M00883, complete in this genome)
1) Octanoyl-[acp] => [Glycine cleavage system H]-N6-octanoyl-L-lysine. Octanoyl-[acp] + Glycine cleavage system H <=> [Glycine cleavage system H]-N6-octanoyl-L-lysine + Acyl-carrier protein (R12428, EC 2.3.1.181). Catalysed by lipoyl(octanoyl) transferase: GFC29_1683.
2) [Glycine cleavage system H]-N6-octanoyl-L-lysine => Dihydrolipoylprotein. [Glycine cleavage system H]-N6-octanoyl-L-lysine + [Fe-S] cluster scaffold protein carrying a [4Fe-4S]2+ cluster + 2 S-Adenosyl-L-methionine + 2 Reduced [2Fe-2S] ferredoxin + 8 H+ <=> Dihydrolipoylprotein + [Fe-S] cluster scaffold protein + 2 Hydrogen sulfide + 4 Fe2+ + 2 L-Methionine + 2 5'-Deoxyadenosine + 2 Oxidized [2Fe-2S] ferredoxin (R12424, EC 2.8.1.8). Catalysed by lipoyl synthase: lipA (GFC29_2256).
3) Dihydrolipoylprotein => Enzyme N6-(dihydrolipoyl)lysine. Dihydrolipoylprotein + Lipoyl-carrier protein E2 <=> Glycine cleavage system H + Enzyme N6-(dihydrolipoyl)lysine (R12432, EC 2.3.1.204). Catalysed by lipoyl-[GcvH]:protein N-lipoyltransferase: GFC29_2669.

## Cobalamin biosynthesis, anaerobic, uroporphyrinogen III => sirohydrochlorin => cobyrinate a,c-diamide (module M00924, partly present)
1) Uroporphyrinogen III => Precorrin 2. Reaction R03194 (cobA), as in step 6 of module M00846.
2) Precorrin 2 => Sirohydrochlorin. Reaction R03947 (GFC29_3297), as in step 7 of module M00846.
3) Sirohydrochlorin => Cobalt-sirohydrochlorin. Sirohydrochlorin + Cobalt ion <=> Cobalt-sirohydrochlorin + 2 H+ (R05807, EC 4.99.1.3). Catalysed by sirohydrochlorin cobaltochelatase: cbiX (GFC29_745).
4) Cobalt-sirohydrochlorin => Cobalt-factor III. Cobalt-sirohydrochlorin + S-Adenosyl-L-methionine <=> Cobalt-factor III + S-Adenosyl-L-homocysteine (R05808, EC 2.1.1.151). Catalysed by precorrin-2/cobalt-factor-2 C20-methyltransferase: cobI (GFC29_750).
